L-alanine biosynthesis I in an organism or community that the file does not name
Subsystem of filtered-Reactions.tbl (DriesClose/Validation-PaRMMoSaHN), a genome-scale metabolic model of an organism or community that the file does not name. It holds 3 reactions and 1 gene.

1. L-Leucine:2-oxoglutarate aminotransferase (rxn00806_c0), EC 2.6.1.42
   2-Oxoglutarate + L-Leucine <=> L-Glutamate + 4MOP  (cytosol)
   Genes: NOEMGP_12645

2. L-Valine:2-oxoglutarate aminotransferase (rxn00903_c0), EC 2.6.1.42
   2-Oxoglutarate + L-Valine <=> L-Glutamate + 3-Methyl-2-oxobutanoate  (cytosol)
   Genes: NOEMGP_12645

3. L-Isoleucine:2-oxoglutarate aminotransferase (rxn01575_c0), EC 2.6.1.42
   2-Oxoglutarate + L-Isoleucine <=> L-Glutamate + 3MOP  (cytosol)
   Genes: NOEMGP_12645